Glycolysis / Gluconeogenesis in an organism or community that the file does not name
Subsystem of SRR9275132.asm1 (Gibbons-Lab/2021_microbiome_course_data), a genome-scale metabolic model of an organism or community that the file does not name. It holds 32 reactions and 61 genes.
The model file names no subsystems; reactions are grouped by the subsystem or pathway that their identifiers have in BiGG, VMH, KEGG or MetaCyc, so a group may be only a fragment of its pathway.

1. Alcohol dehydrogenase (ethanol, NADP) (ALCD2y), EC 1.1.1.1, 1.1.1.184, 1.1.1.2, 1.1.1.21, 1.1.1.71
   Ethanol + NADP+ ⇌ Acetaldehyde + H+ + NADPH  (cytosol)
   Genes: k141_34_68 or k141_641_6 or k141_758_2
   KEGG R00746; MetaNetX MNXR95726

2. Enolase (ENO), EC 4.2.1.11
   D-Glycerate 2-phosphate ⇌ H2O + Phosphoenolpyruvate  (cytosol)
   Genes: k141_398_5 or k141_680_21
   Rhea 10164, 10165; KEGG R00658; MetaNetX MNXR97932

3. Pyruvate kinase (PYK), EC 2.7.1.40
   ADP + H+ + Phosphoenolpyruvate → ATP + Pyruvate  (cytosol)
   Genes: k141_386_169 or k141_386_24
   Rhea 18157, 18158; KEGG R00200; MetaNetX MNXR103371

4. L-lactate dehydrogenase (LDH_L), EC 1.1.1.27
   L-Lactate + NAD+ ⇌ H+ + NADH + Pyruvate  (cytosol)
   Genes: k141_261_4 or k141_850_29
   Rhea 23444, 23445; KEGG R00703; MetaNetX MNXR101040

5. Pyruvate dehydrogenase (PDH), EC 1.2.1.51, 1.2.4.1, 1.8.1.4, 2.3.1.12
   CoA + NAD+ + Pyruvate → Acetyl-CoA + CO2 + NADH  (cytosol)
   Genes: k141_386_233 or k141_761_3 or k141_761_4 or (k141_128_2 and k141_761_3) or (k141_761_3 and k141_761_4)
   Rhea 28042, 28043; KEGG R00209; MetaNetX MNXR102425

6. Pyruvate-ferredoxin oxidoreductase (POR_syn), EC 1.2.7.1, 1.2.7.11
   CoA + 2 Oxidized ferredoxin + Pyruvate → Acetyl-CoA + CO2 + 2 Reduced ferredoxin + H+  (cytosol)
   Genes: k141_606_15 or (k141_606_15 and k141_6_112 and k141_6_113 and k141_6_115)
   KEGG R01196; MetaNetX MNXR103066

7. Phosphoenolpyruvate synthase (PPS), EC 2.7.9.2
   ATP + H2O + Pyruvate → AMP + 2 H+ + Phosphoenolpyruvate + Phosphate  (cytosol)
   Genes: k141_475_4
   Rhea 11364, 11365; KEGG R00199; MetaNetX MNXR103140

8. Glucose-1-phosphatase (G1PP), EC 3.1.3.10
   D-Glucose 1-phosphate + H2O → D-Glucose + Phosphate  (cytosol)
   Genes: k141_127_20 or k141_473_2
   Rhea 19933, 19934; KEGG R00304; MetaNetX MNXR99844

9. Aldose 1-epimerase (glucose) (GALM1)
   D-Glucose (glc__bD_c) ⇌ D-Glucose (glc__D_c)  (cytosol)
   Genes: k141_6_130
   MetaNetX MNXR138465

10. GalMr_2
   Alpha D-glucose ⇌ D-Glucose  (cytosol)
   Genes: k141_606_31

11. Hexokinase (D-glucose:ATP) (HEX1), EC 2.7.1.1, 2.7.1.2
   ATP + D-Glucose → ADP + D-Glucose 6-phosphate + H+  (cytosol)
   Genes: k141_47_6 or k141_919_78
   Rhea 17825, 17826; KEGG R00299; MetaNetX MNXR100612

12. Glucose-6-phosphate phosphatase (G6PP), EC 3.1.3.58, 3.1.3.9
   D-Glucose 6-phosphate + H2O → D-Glucose + Phosphate  (cytosol)
   Genes: k141_473_2
   Rhea 16689, 16690; KEGG R00303; MetaNetX MNXR99912

13. Glucose-6-phosphate isomerase (PGI), EC 5.3.1.9
   D-Glucose 6-phosphate ⇌ D-Fructose 6-phosphate  (cytosol)
   Genes: k141_190_2 or k141_47_13
   MetaNetX MNXR102535

14. Fructose 6-phosphate aldolase (F6PA), EC 4.1.2
   D-Fructose 6-phosphate ⇌ Dihydroxyacetone + Glyceraldehyde 3-phosphate  (cytosol)
   Genes: k141_127_104
   Rhea 28002, 28003; MetaNetX MNXR99075

15. Fructose-bisphosphate aldolase (FBA), EC 4.1.2.13
   D-Fructose 1,6-bisphosphate ⇌ Dihydroxyacetone phosphate + Glyceraldehyde 3-phosphate  (cytosol)
   Genes: k141_543_56 or k141_643_1 or k141_847_220
   Rhea 14729, 14730; KEGG R01068; MetaNetX MNXR99459

16. Triose-phosphate isomerase (TPI), EC 5.3.1.1
   Dihydroxyacetone phosphate ⇌ Glyceraldehyde 3-phosphate  (cytosol)
   Genes: k141_578_8 or k141_581_3 or k141_702_7
   Rhea 18585, 18586; KEGG R01015; MetaNetX MNXR104918

17. Glyceraldehyde-3-phosphate dehydrogenase (GAPD), EC 1.2.1.12, 1.2.1.59
   Glyceraldehyde 3-phosphate + NAD+ + Phosphate ⇌ 3-Phospho-D-glyceroyl phosphate + H+ + NADH  (cytosol)
   Genes: k141_440_10 or k141_932_52
   Rhea 10300, 10301; KEGG R01061; MetaNetX MNXR100040

18. Glyceraldehyde-3-phosphate dehydrogenase (NAD(P)+) (phosphorylating) (GAPDi_nadp), EC 1.2.1.13, 1.2.1.59
   3-Phospho-D-glyceroyl phosphate + H+ + NADPH → Glyceraldehyde 3-phosphate + NADP+ + Phosphate  (cytosol)
   Genes: k141_440_10
   Rhea 10296, 10297; KEGG R01063; MetaNetX MNXR100041

19. GD3P2
   Glyceraldehyde 3-phosphate + H2O + NADP+ → 3-Phospho-D-glycerate + 2 H+ + NADPH  (cytosol)
   Genes: k141_932_32

20. Phosphoglycerate kinase (PGK), EC 2.7.2.3
   3-Phospho-D-glycerate + ATP ⇌ 3-Phospho-D-glyceroyl phosphate + ADP  (cytosol)
   Genes: k141_440_11 or k141_49_3 or k141_578_8
   Rhea 14801, 14802; KEGG R01512; MetaNetX MNXR102538

21. Phosphoglycerate mutase (PGM), EC 5.4.2.1, 5.4.2.11, 5.4.2.12
   D-Glycerate 2-phosphate ⇌ 3-Phospho-D-glycerate  (cytosol)
   Genes: k141_120_8 or k141_148_27 or k141_284_43 or k141_674_8 or k141_847_196 or k141_847_222
   Rhea 15901, 15902; KEGG R01518; MetaNetX MNXR102547

22. Glucose 6 phosphate isomerase (G6PI3), EC 5.3.1.9
   Beta D glucose 6 phosphate ⇌ D-Fructose 6-phosphate  (cytosol)
   Genes: k141_190_2 or k141_47_13
   KEGG R03321; MetaNetX MNXR99910

23. Phosphofructokinase (PFK), EC 2.7.1.11
   ATP + D-Fructose 6-phosphate → ADP + D-Fructose 1,6-bisphosphate + H+  (cytosol)
   Genes: k141_386_160 or k141_6_99 or k141_847_260
   Rhea 16109, 16110; MetaNetX MNXR102507

24. Fructose-bisphosphatase (FBP), EC 3.1.3.11
   D-Fructose 1,6-bisphosphate + H2O → D-Fructose 6-phosphate + Phosphate  (cytosol)
   Genes: k141_127_20 or k141_135_24 or k141_16_1 or k141_464_56 or k141_744_2
   Rhea 11064, 11065; MetaNetX MNXR99465

25. Glucose-6-phosphateisomerase,glycosome (PGI1c)
   Alpha-D-glucose 6 phosphate ⇌ D-Fructose 6-phosphate  (cytosol)
   Genes: k141_190_2 or k141_47_13

26. Glycine-cleavage complex (GCCc), EC 1.8.1.4
   Dihydrolipolprotein H2S2X + NAD+ → H+ + Lipoylprotein S2X + NADH  (cytosol)
   Genes: k141_761_4 or (k141_386_233 and k141_761_4) or (k141_199_64 and k141_518_15 and k141_761_4)
   KEGG R03815; MetaNetX MNXR100069

27. Glucose-1-phosphate adenylyltransferase (GLGC), EC 2.7.7.27
   ATP + D-Glucose 1-phosphate + H+ → ADPglucose + Diphosphate  (cytosol)
   Genes: k141_45_1 or k141_47_85 or k141_763_5
   Rhea 12120, 12121; KEGG R00948; MetaNetX MNXR100243

28. Glucokinase/hexokinase (glc-A) (GLUKA_1)
   ATP + Alpha D-glucose → ADP + Alpha-D-glucose 6 phosphate + H+  (cytosol)
   Genes: k141_47_6

29. Phosphoglucomutase (PGCM), EC 5.4.2.2, 5.4.2.5
   D-Glucose 1-phosphate ⇌ Alpha-D-glucose 6 phosphate  (cytosol)
   Genes: k141_606_33
   Rhea 23536, 23537; KEGG R00959; MetaNetX MNXR102528

30. Phosphoenolpyruvate carboxykinase (GTP) (PEPCK_re), EC 4.1.1.32
   GTP + Oxaloacetate → CO2 + GDP + Phosphoenolpyruvate  (cytosol)
   Genes: k141_739_7
   Rhea 10388, 10389; KEGG R00431; MetaNetX MNXR102487

31. 1,4-alpha-glucan branching enzyme (glycogen -> bglycogen) (GLBRAN2), EC 2.4.1.18
   Glycogen C6H10O5 → Branching glycogen  (cytosol)
   Genes: k141_127_90
   MetaNetX MNXR100155

32. Glycogen debranching enzyme (bglycogen -> glycogen) (GLDBRAN2), EC 2.4.1.18
   Branching glycogen → Glycogen C6H10O5  (cytosol)
   Genes: k141_148_22 or k141_199_78
   MetaNetX MNXR100155

Genes: k141_34_68, k141_641_6, k141_758_2, k141_398_5, k141_680_21, k141_127_104, k141_543_56, k141_643_1, k141_847_220, k141_127_20, k141_135_24, k141_16_1, k141_464_56, k141_744_2, k141_473_2, k141_190_2, k141_47_13, k141_6_130, k141_440_10, k141_932_52, k141_761_4, k141_386_233, k141_199_64, k141_518_15, k141_932_32, k141_127_90, k141_148_22, k141_199_78, k141_45_1, k141_47_85, k141_763_5, k141_47_6, k141_606_31, k141_919_78, k141_261_4, k141_850_29, k141_761_3, k141_128_2, k141_739_7, k141_386_160, k141_6_99, k141_847_260, k141_606_33, k141_440_11, k141_49_3, k141_578_8, k141_120_8, k141_148_27, k141_284_43, k141_674_8, k141_847_196, k141_847_222, k141_606_15, k141_6_112, k141_6_113, k141_6_115, k141_475_4, k141_386_169, k141_386_24, k141_581_3, k141_702_7